Valine, leucine, and isoleucine metabolism in an organism or community that the file does not name
Subsystem of A1R12 (sirno/misosoup), a genome-scale metabolic model of an organism or community that the file does not name. It holds 15 reactions and 12 genes.
The model file names no subsystems; reactions are grouped by the subsystem or pathway that their identifiers have in BiGG, VMH, KEGG or MetaCyc, so a group may be only a fragment of its pathway.

1. Acetolactate synthase (ACLS), EC 2.2.1.6
   H+ + 2 Pyruvate → (S)-2-Acetolactate + CO2  (cytosol)
   Genes: SEED_fig_6666666_304712_peg_1114 or SEED_fig_6666666_304712_peg_1115 or SEED_fig_6666666_304712_peg_1524 or (SEED_fig_6666666_304712_peg_1114 and SEED_fig_6666666_304712_peg_1115) or (SEED_fig_6666666_304712_peg_1115 and SEED_fig_6666666_304712_peg_1524)

2. Ketol-acid reductoisomerase (2,3-dihydroxy-3-methylbutanoate) (KARA1), EC 1.1.1.86
   (R)-2,3-Dihydroxy-3-methylbutanoate + NADP+ ⇌ (S)-2-Acetolactate + H+ + NADPH  (cytosol)
   Genes: SEED_fig_6666666_304712_peg_1762

3. Dihydroxy-acid dehydratase (2,3-dihydroxy-3-methylbutanoate) (DHAD1), EC 4.2.1.9
   (R)-2,3-Dihydroxy-3-methylbutanoate → 3-Methyl-2-oxobutanoate + H2O  (cytosol)
   Genes: SEED_fig_6666666_304712_peg_999

4. 2-isopropylmalate synthase (IPPS), EC 2.3.3.13
   3-Methyl-2-oxobutanoate + Acetyl-CoA + H2O → 3-Carboxy-3-hydroxy-4-methylpentanoate + CoA + H+  (cytosol)
   Genes: SEED_fig_6666666_304712_peg_699

5. 2-isopropylmalate hydratase (IPPMIb), EC 4.2.1.33
   2-Isopropylmaleate + H2O ⇌ 3-Carboxy-3-hydroxy-4-methylpentanoate  (cytosol)
   Genes: SEED_fig_6666666_304712_peg_1402 or (SEED_fig_6666666_304712_peg_1402 and SEED_fig_6666666_304712_peg_2198)

6. Valine transaminase (VALTA), EC 2.6.1.6
   2-Oxoglutarate + L-Valine ⇌ 3-Methyl-2-oxobutanoate + L-Glutamate  (cytosol)
   Genes: SEED_fig_6666666_304712_peg_2146

7. Isoleucine transaminase (ILETA), EC 2.6.1.42
   2-Oxoglutarate + L-Isoleucine ⇌ (S)-3-Methyl-2-oxopentanoate + L-Glutamate  (cytosol)
   Genes: SEED_fig_6666666_304712_peg_2146

8. Leucine transaminase (irreversible) (LEUTAi), EC 2.6.1.67
   4-Methyl-2-oxopentanoate + L-Glutamate → 2-Oxoglutarate + L-Leucine  (cytosol)
   Genes: SEED_fig_6666666_304712_peg_2146

9. 3-isopropylmalate dehydrogenase (IPMD), EC 1.1.1.85
   3-Carboxy-2-hydroxy-4-methylpentanoate + NAD+ → 3-Carboxy-4-methyl-2-oxopentanoate + H+ + NADH  (cytosol)
   Genes: SEED_fig_6666666_304712_peg_1401

10. 2-Oxo-4-methyl-3-carboxypentanoate decarboxylation (OMCDC), EC 1.1.1.85
   3-Carboxy-4-methyl-2-oxopentanoate + H+ → 4-Methyl-2-oxopentanoate + CO2  (cytosol)
   Genes: none (spontaneous)

11. 3-isopropylmalate dehydratase (IPPMIa), EC 4.2.1.33
   3-Carboxy-2-hydroxy-4-methylpentanoate ⇌ 2-Isopropylmaleate + H2O  (cytosol)
   Genes: SEED_fig_6666666_304712_peg_1402 or (SEED_fig_6666666_304712_peg_1402 and SEED_fig_6666666_304712_peg_2198)

12. L-threonine deaminase (THRD_L), EC 4.3.1.19
   L-Threonine → 2-Oxobutanoate + Ammonium  (cytosol)
   Genes: SEED_fig_6666666_304712_peg_114 or SEED_fig_6666666_304712_peg_2351

13. 2-aceto-2-hydroxybutanoate synthase (ACHBS), EC 2.2.1.6
   2-Oxobutanoate + H+ + Pyruvate → (S)-2-Aceto-2-hydroxybutanoate + CO2  (cytosol)
   Genes: SEED_fig_6666666_304712_peg_1114 or SEED_fig_6666666_304712_peg_1115 or SEED_fig_6666666_304712_peg_1524 or (SEED_fig_6666666_304712_peg_1114 and SEED_fig_6666666_304712_peg_1115) or (SEED_fig_6666666_304712_peg_1115 and SEED_fig_6666666_304712_peg_1524)

14. Ketol-acid reductoisomerase (2-Acetolactate) (KARA2), EC 1.1.1.86
   (S)-2-Aceto-2-hydroxybutanoate + H+ + NADPH ⇌ (R)-2,3-Dihydroxy-3-methylpentanoate + NADP+  (cytosol)
   Genes: SEED_fig_6666666_304712_peg_1762

15. Dihydroxy-acid dehydratase (2,3-dihydroxy-3-methylpentanoate) (DHAD2), EC 4.2.1.9
   (R)-2,3-Dihydroxy-3-methylpentanoate → (S)-3-Methyl-2-oxopentanoate + H2O  (cytosol)
   Genes: SEED_fig_6666666_304712_peg_999